# C5-Branched dibasic acid metabolism - Escherichia coli O44:H18 042 (EAEC)
KEGG pathway elo00660
Organism: Escherichia coli O44:H18 042 (EAEC) (Prokaryotes > Bacteria > Enterobacteria > Escherichia)
The steps and any description are KEGG's general ones. This genome's genes are matched to them by orthology.
Class: Metabolism > Carbohydrate metabolism

## Isoleucine biosynthesis, pyruvate => 2-oxobutanoate (module M00535, partly present)
(1) Pyruvate => (R)-2-Methylmalate. Reaction R07399. No gene is listed for this step.
(2) (R)-2-Methylmalate <=> 2-Methylmaleate. (R)-2-Methylmalate <=> 2-Methylmaleate + H2O (R03896, EC 4.2.1.35). Catalysed by 3-isopropylmalate/(R)-2-methylmalate dehydratase large subunit: leuC (EC042_0075); 3-isopropylmalate/(R)-2-methylmalate dehydratase small subunit: leuD (EC042_0074).
(3) 2-Methylmaleate <=> D-erythro-3-Methylmalate. 2-Methylmaleate + H2O <=> D-erythro-3-Methylmalate (R03898, EC 4.2.1.35). Catalysed by 3-isopropylmalate/(R)-2-methylmalate dehydratase large subunit: leuC; 3-isopropylmalate/(R)-2-methylmalate dehydratase small subunit: leuD.
(4) D-erythro-3-Methylmalate <=> 2-Oxobutanoate. 2-Oxobutanoate + CO2 + NADH + H+ <=> D-erythro-3-Methylmalate + NAD+ (R00994, EC 1.1.1.85). Catalysed by 3-isopropylmalate dehydrogenase: leuB (EC042_0076).

## Further reactions
Pyruvate => (S)-2-Acetolactate. (S)-2-Acetolactate + CO2 <=> 2 Pyruvate (R00226, EC 2.2.1.6). Catalysed by acetolactate synthase I/II/III large subunit: ilvI (EC042_0079), ilvB (EC042_4026), ilvG (EC042_4146); acetolactate synthase I/III small subunit: ilvH (EC042_0080), ilvN (EC042_4025), EC042_4756A; acetolactate synthase II small subunit: ilvM (EC042_4147).
L-threo-3-Methylaspartate <=> L-Glutamate (R00262, EC 5.4.99.1). Catalysed by methylaspartate mutase sigma subunit: mamA (EC042_0756); methylaspartate mutase epsilon subunit: mutE (EC042_0754).
Itaconate <=> Itaconyl-CoA. ATP + Itaconate + CoA <=> ADP + Orthophosphate + Itaconyl-CoA (R02404, EC 6.2.1.5). Catalysed by succinyl-CoA synthetase alpha subunit: sucD (EC042_0746); succinyl-CoA synthetase beta subunit: sucC (EC042_0745).
L-threo-3-Methylaspartate => Mesaconate. L-threo-3-Methylaspartate <=> Mesaconate + Ammonia (R03696, EC 4.3.1.2). Catalysed by methylaspartate ammonia-lyase: EC042_0753.

## Compounds on the reference map, across all species
Pyruvate; Acetyl-CoA; L-Glutamate; 2-Oxoglutarate; Acetate; Glyoxylate; Propanoyl-CoA; 2-Oxobutanoate; cis-Aconitate; Itaconate; Itaconyl-CoA; 4-Methylene-L-glutamate; (R)-Acetoin; (3S)-Citramalyl-CoA; 4-Methylene-L-glutamine; Mesaconate; 2-Methylmaleate; trans-Aconitate; (R)-2-Methylmalate; (S)-2-Methylmalate; 2-Hydroxyglutarate; Propanoyl phosphate; L-threo-3-Methylaspartate; (S)-2-Acetolactate; L-erythro-3-Methylmalyl-CoA; 2-Methylfumaryl-CoA; L-threo-3-Methylmalate; Methyloxaloacetate; D-threo-3-Methylmalate; D-erythro-3-Methylmalate; Parapyruvate; 4-Hydroxy-4-methylglutamate; 4-Methylene-2-oxoglutarate; 4-Methyl-L-glutamate; 2-Hydroxyparaconate

## Related pathways
Glycolysis / Gluconeogenesis; Citrate cycle (TCA cycle); Alanine, aspartate and glutamate metabolism; Valine, leucine and isoleucine biosynthesis; Pyruvate metabolism; Propanoate metabolism; Nicotinate and nicotinamide metabolism
